One subsystem of Path2Models BMID000000140348, a genome-scale metabolic model of Rickettsia bellii (strain OSU 85-389): 13 reactions and 15 genes.
The model assigns no subsystems; reactions are grouped by the KEGG pathway of their KEGG reaction, so a group may be only a fragment of its pathway. Arrows are two-way because the pipeline did not curate directions.

1. UDP-N-acetyl-D-glucosamine 2-epimerase, EC 3.2.1.-, 3.2.1.183, 5.1.3.14
   H2O + UDP-N-acetyl-alpha-D-glucosamine(2-) <-> H(+) + UDP + N-acetyl-alpha-D-mannosamine  (intracellular)
   Genes: A1I_04635 or MetaCyc_GH75_874_MONOMER

2. UDP-N-acetyl-D-glucosamine 2-epimerase, EC 5.1.3.14
   UDP-N-acetyl-alpha-D-glucosamine(2-) <-> UDP-N-acetyl-alpha-D-mannosamine  (intracellular)
   Genes: A1I_04635 or MetaCyc_GH75_874_MONOMER

3. Phosphoenolpyruvate:UDP-N-acetyl-D-glucosamine 1-carboxyvinyl-transferase, EC 2.5.1.7
   UDP-N-acetyl-alpha-D-glucosamine(2-) + phosphoenolpyruvate <-> UDP-N-acetyl-3-O-(1-carboxylatovinyl)-alpha-D-glucosamine + phosphate  (intracellular)
   Genes: A1I_03685 or MetaCyc_GH75_690_MONOMER

4. UDP-N-acetylmuramate:NADP+ oxidoreductase, EC 1.1.1.158
   H(+) + NADH(2-) + UDP-N-acetyl-3-O-(1-carboxylatovinyl)-alpha-D-glucosamine <-> UDP-N-acetyl-alpha-D-muramate + NAD(+)  (intracellular)
   Genes: A1I_03845

5. UDP-glucose:NAD+ 6-oxidoreductase, EC 1.1.1.22
   H2O + UDP-D-glucose(2-) + 2 NAD(+) <-> 3 H(+) + 2 NADH(2-) + UDP-alpha-D-glucuronate(3-)  (intracellular)
   Genes: A1I_07570 or MetaCyc_GH75_1432_MONOMER

6. UDP-N-acetylmuramate:NADP+ oxidoreductase, EC 1.1.1.158
   H(+) + UDP-N-acetyl-3-O-(1-carboxylatovinyl)-alpha-D-glucosamine + NADPH <-> NADP(+) + UDP-N-acetyl-alpha-D-muramate  (intracellular)
   Genes: A1I_03845 or MetaCyc_GH75_724_MONOMER

7. D-mannose-6-phosphate aldose-ketose-isomerase, EC 5.3.1.8
   beta-D-fructofuranose 6-phosphate(2-) <-> D-mannopyranose 6-phosphate(2-)  (intracellular)
   Genes: MetaCyc_GH75_1276_MONOMER

8. D-mannose 6-phosphate 1,6-phosphomutase, EC 5.4.2.8
   alpha-D-mannose 1-phosphate(2-) <-> D-mannopyranose 6-phosphate(2-)  (intracellular)
   Genes: A1I_05005 or MetaCyc_GH75_942_MONOMER

9. UDP-glucose:alpha-D-galactose-1-phosphate uridylyltransferase, EC 2.7.7.12
   alpha-D-galactose 1-phosphate(2-) + UDP-D-glucose(2-) <-> alpha-D-glucose 1-phosphate(2-) + UDP-alpha-D-galactose  (intracellular)

10. UDP-glucose 4-epimerase, EC 5.1.3.2
   UDP-D-glucose(2-) <-> UDP-alpha-D-galactose  (intracellular)
   Genes: MetaCyc_GH75_875_MONOMER

11. GTP:alpha-D-mannose-1-phosphate guanylyltransferase, EC 2.7.7.13
   H(+) + GTP + alpha-D-mannose 1-phosphate(2-) <-> diphosphate(3-) + GDP-alpha-D-mannose  (intracellular)
   Genes: A1I_06715 or MetaCyc_GH75_1276_MONOMER

12. GDP:D-mannose-1-phosphate guanylyltransferase, EC 2.7.7.22
   H(+) + GDP-alpha-D-mannose + phosphate <-> H(+) + GDP(2-) + alpha-D-mannose 1-phosphate(2-)  (intracellular)
   Genes: A1I_06715 or MetaCyc_GH75_1276_MONOMER

13. UTP:N-acetyl-alpha-D-glucosamine-1-phosphate uridylyltransferase, EC 2.7.7.23
   H(+) + diphosphate(3-) + UDP-N-acetyl-alpha-D-glucosamine(2-) <-> H(+) + UTP (3-) + N-acetyl-alpha-D-glucosamine 1-phosphate(2-)  (intracellular)
   Genes: A1I_03235 or MetaCyc_GH75_607_MONOMER

Subsystem: Amino sugar and nucleotide sugar metabolism